Pathway: Nucleotide excision repair - Brevundimonas sp. DS20
KEGG pathway brd03420
Organism: Brevundimonas sp. DS20 (Prokaryotes > Bacteria > Alphaproteobacteria > Brevundimonas)
Derived from the reference map by orthology, which does not show that the pathway is active here.
Class: Genetic Information Processing > Replication and repair

Nucleotide excision repair (NER) is a mechanism to recognize and repair bulky DNA damage caused by compounds, environmental carcinogens, and exposure to UV-light. In humans hereditary defects in the NER pathway are linked to at least three diseases: xeroderma pigmentosum (XP), Cockayne syndrome (CS), and trichothiodystrophy (TTD). The repair of damaged DNA involves at least 30 polypeptides within two different sub-pathways of NER known as transcription-coupled repair (TCR-NER) and global genome repair (GGR-NER). TCR refers to the expedited repair of lesions located in the actively transcribed strand of genes by RNA polymerase II (RNAP II). In GGR-NER the first step of damage recognition involves XPC-hHR23B complex together with XPE complex (in prokaryotes, uvrAB complex). The following steps of GGR-NER and TCR-NER are similar.

## Genes
* JL11_12320: transcription-repair coupling factor [K03723; EC 5.6.2.4]
* JL11_16205: excinuclease ABC subunit
* JL11_06570: excinuclease ABC subunit
